AGORA2 Escherichia coli DEC1C: Nucleotide sugar metabolism
Organism: Escherichia coli DEC1C
6 reactions and 9 genes.

1. GTP:alpha-D-glucose-1-phosphate guanylyltransferase (AGPGT)
   D-Glucose 1-phosphate + GTP + H+ → GDP-glucose + Diphosphate  (cytosol)
   Genes: BC57_RS19085 or WP_000011611.1

2. CDP-3,6-dideoxy-D-glucose 2-epimerase (DDOGE)
   CDP-3,6-dideoxy-D-glucose ⇌ CDP-3,6-dideoxy-D-mannose  (cytosol)
   Genes: BC57_RS03310

3. ADP:glucose-1-phosphate adenylyltransferase (G1PAT)
   ADP + D-Glucose 1-phosphate + H+ ⇌ ADP alpha-D-glucoside(2-) + phosphate  (cytosol)
   Genes: WP_001090368.1

4. Glucose-1-Phosphate Thymidylyltransferase (G1PTT), EC 2.7.7.24
   dTTP + D-Glucose 1-phosphate + H+ → dTDP-glucose(2-) + Diphosphate  (cytosol)
   Genes: BC57_RS03295

5. DTDPglucose 4, 6-Dehydratase (TDPGDH), EC 4.2.1.46
   dTDP-glucose(2-) → dTDP-4-dehydro-6-deoxy-alpha-D-glucose(2-) + H2O  (cytosol)
   Genes: WP_001226620.1 or BC57_RS03300

6. ATP:D-ribose-5-phosphate 1-phosphotransferase (R5PPT)
   ATP + alpha-D-Ribose 5-phosphate ⇌ ADP + H+ + D-Ribose 1,5-bisphosphate  (cytosol)
   Genes: BC57_RS17365 or WP_000068076.1

Genes: BC57_RS19085, WP_000011611.1, BC57_RS03310, WP_001090368.1, BC57_RS03295, BC57_RS17365, WP_000068076.1, WP_001226620.1, BC57_RS03300